One subsystem of AGORA2 Escherichia coli DEC13D, a genome-scale metabolic model of Escherichia coli DEC13D, version 2.01: 6 reactions and 6 genes.

1. CMP-N-acetylneuraminate:alpha-N-acetylneuraminyl-2,3-beta-D-galactoside alpha-2,8-N-acetylneuraminyltransferase
   CMP-N-acetyl-beta-neuraminate(2-) + alpha-N-acetylneuraminosyl-(2->3)-beta-D-galactosyl-(1->4)-beta-D-glucosylceramide(1-) <=> CMP + GD3 + H+  (cytosol)
   Genes: BE23_RS20935 or WP_000347235.1

2. CMP-N-acetylneuraminate:alpha-N-acetylneuraminyl-2,3-beta-D-galactoside alpha-2,8-N-acetylneuraminyltransferase
   alpha-N-Acetylneuraminyl-2,3-beta-D-galactosyl-R + CMP-N-acetyl-beta-neuraminate(2-) <=> alpha-N-Acetylneuraminyl-2,8-alpha-N-acetylneuraminyl-2,3-beta-D- galactosyl-R + CMP + H+  (cytosol)
   Genes: BE23_RS20935 or WP_000347235.1

3. Acylneuraminyl hydrolase
   N-acetylneuraminate + GT1b <=> GQ1 + H2O  (cytosol)
   Genes: WP_000871512.1

4. Acylneuraminyl hydrolase
   N-acetylneuraminate + D-galactosyl-N-acylsphingosine + H+ <=> N-Acetylneuraminyl-Galactosylceramide + H2O  (cytosol)
   Genes: WP_000871512.1

5. D-Galactosyl-N-acetyl-D-galactosaminyl-(N-acetylneuraminyl)-D- galactosyl-D-glucosylceramide galactohydrolase
   ganglioside GM1 + H2O <=> N-Acetyl-D-galactosaminyl-1,4-beta-N-acetylneuraminyl-2,3-alpha-D- galactosyl-1,4-beta-D-glucosylceramide + D-Galactose  (cytosol)
   Genes: BE23_RS21300

6. UDP-alpha-D-galactose:D-galactosyl-(1->4)-beta-D-glucosyl-R 3-beta-galactosyltransferase
   D-Galactosyl-1,4-beta-D-glucosyl-R + UDP-D-galactose(2-) <=> D-Galactosyl-1,3-beta-D-galactosyl-1,4-beta-D-glucosyl-R + H+ + UDP  (cytosol)
   Genes: WP_000139654.1 or BE23_RS22055

Subsystem: N-glycan degradation